Model Exported from COBRA Toolbox (emilpaulitz/PCM): Starch and sucrose metabolism
Organism: an organism or community that the file does not name
20 reactions and 46 genes.

1. Phosphoglucomutase (PGM_h), EC 5.4.2.2
   beta-D-glucose 6-phosphate <=> Glucose 1-phosphate  (chloroplast)
   Genes: LOC101267287 or lcl_NC_015440.3_prot_XP_004234144.1_240 or lcl_NC_015441.3_prot_XP_004237570.2_1229 or lcl_NC_015441.3_prot_XP_004237571.1_1227 or lcl_NC_015441.3_prot_XP_010319883.1_1228

2. alpha-D-glucose 1,6-phosphomutase (R08639), EC 5.4.2.2
   2 H+, proton + Glucose 1-phosphate <=> D-Glucose 6-phosphate  (chloroplast)
   Genes: LOC101267287 or lcl_NC_015440.3_prot_XP_004234144.1_240

3. D-glucose-6-phosphate aldose-ketose-isomerase (R00771), EC 5.3.1.9
   D-Glucose 6-phosphate <=> D-Fructose 6-phosphate  (chloroplast)
   Genes: GPI1 or lcl_NC_015441.3_prot_NP_001234583.2_2293

4. UDP-glucose:D-fructose-6-phosphate 2-alpha-D-glucosyltransferase (R00766), EC 2.4.1.14
   UDP-Glucose + D-Fructose 6-phosphate => Uridine diphosphate + H+, proton + Sucrose 6'-phosphate  (chloroplast)
   Genes: Potri.018G124700 or Potri.018G025100 or Potri.006G064300 or Potri.017G057800 or Potri.013G095500 or Potri.001G317600
   Note: Evidence and GPR from Uniprot or BRENDA

5. ATP:D-glucose 6-phosphotransferase (R00299), EC 2.7.1.1, 2.7.1.2
   Adenosine 5-triphosphate + Glucose + H+, proton => Adenosine 5-diphosphate + D-Glucose 6-phosphate  (chloroplast)
   Genes: HXK4

6. G1P adenylyltransferase (AGPase_h), EC 2.7.7.27
   Adenosine 5-triphosphate + H+, proton + Glucose 1-phosphate => Diphosphate, Pyrophosphate + ADP-Glucose  (chloroplast)
   Genes: (At1g05610 and At1g27680) or (At1g05610 and At2g21590) or (At1g05610 and At4g39210) or (At1g05610 and At5g19220) or (At1g27680 and (lcl_NC_015444.3_prot_NP_001234696.2_2029 or lcl_NC_015449.3_prot_XP_004252096.1_633)) or (At2g21590 and (lcl_NC_015444.3_prot_NP_001234696.2_2029 or lcl_NC_015449.3_prot_XP_004252096.1_633)) or (At4g39210 and (lcl_NC_015444.3_prot_NP_001234696.2_2029 or lcl_NC_015449.3_prot_XP_004252096.1_633)) or (At5g19220 and (lcl_NC_015444.3_prot_NP_001234696.2_2029 or lcl_NC_015449.3_prot_XP_004252096.1_633))

7. starch synthase (StS_h1), EC 2.4.1.21
   H2O, water + ADP-Glucose => Adenosine 5-diphosphate + H+, proton + Starch, X+1 glucose units  (chloroplast)
   Genes: LOC101252941 or LOC101259221

8. ATP:D-fructose 6-phosphotransferase (R00760), EC 2.7.1.1, 2.7.1.4
   Adenosine 5-triphosphate + H+, proton + D-Fructose => Adenosine 5-diphosphate + D-Fructose 6-phosphate  (chloroplast)
   Genes: HXK4 or SlFRK3

9. starch synthase (StS_h2), EC 2.4.1.21
   ADP-Glucose + Starch, X+1 glucose units => Adenosine 5-diphosphate + H+, proton + Starch, X+2 glucose units  (chloroplast)
   Genes: LOC101252941 or LOC101259221

10. starch synthase (StS_h3), EC 2.4.1.21
   ADP-Glucose + Starch, X+2 glucose units => Adenosine 5-diphosphate + H+, proton + Starch, X+3 glucose units  (chloroplast)
   Genes: LOC101252941 or LOC101259221

11. amylase (bAMY2_h), EC 3.2.1.1, 3.2.1.2
   H2O, water + Starch, X+3 glucose units => Maltose + Starch, X+1 glucose units  (chloroplast)
   Genes: (At1g69830 and At2g32290) or (At1g69830 and At3g23920) or (At1g69830 and At4g00490) or (At1g69830 and At4g15210) or (At1g69830 and At4g17090) or (At1g69830 and At5g18670)

12. disproportionating enzyme (DPE12_h), EC 2.4.1.25
   Maltose + Starch, X+1 glucose units => Glucose + Starch, X+2 glucose units  (chloroplast)
   Genes: LOC101250983

13. disproportionating enzyme (DPE13_h), EC 2.4.1.25
   Maltose + Starch, X+2 glucose units => Glucose + Starch, X+3 glucose units  (chloroplast)
   Genes: LOC101250983

14. disproportionating enzyme (DPE11_h), EC 2.4.1.25
   2 Starch, X+3 glucose units => Glucose + Starch, X+5 glucose units  (chloroplast)
   Genes: LOC101250983

15. amylase (bAMY1_h), EC 3.2.1.1, 3.2.1.2
   H2O, water + Starch, X+5 glucose units => Maltose + Starch, X+3 glucose units  (chloroplast)
   Genes: (At1g69830 and At2g32290) or (At1g69830 and At3g23920) or (At1g69830 and At4g00490) or (At1g69830 and At4g15210) or (At1g69830 and At4g17090) or (At1g69830 and At5g18670)

16. 1,4-alpha-D-Glucan:orthophosphate alpha-D-glucosyltransferase (R01821_2), EC 3.2.1.1, 2.4.1.1
   Orthophosphate + Starch, X+3 glucose units <=> Glucose 1-phosphate + Starch, X+2 glucose units  (chloroplast)
   Genes: LOC101248295 or LOC101252851 or LOC101257661 or LOC101261874

17. (starch) phosphorylase (StP1_h), EC 3.2.1.1, 2.4.1.1
   Orthophosphate + Starch, X+2 glucose units => Glucose 1-phosphate + Starch, X+1 glucose units  (chloroplast)
   Genes: At1g69830 and (lcl_NC_015446.3_prot_XP_004246972.1_1064 or lcl_NC_015446.3_prot_XP_025888885.1_1063)

18. sucrose-6F-phosphate phosphohydrolase (R00805), EC 3.1.3.24
   H2O, water + Sucrose 6'-phosphate => Orthophosphate + 2 H+, proton + Sucrose  (chloroplast)
   Genes: Potri.006G199800 or Potri.008G013300 or Potri.016G066100
   Note: Evidence and GPR from Uniprot or BRENDA

19. sucrose glucohydrolase (R00801), EC 3.2.1.10, 3.2.1.20, 3.2.1.26, 3.2.1.48
   H2O, water + Sucrose => Glucose + D-Fructose  (chloroplast)
   Genes: LOC101255835
   Note: Evidence and GPR from Uniprot or BRENDA

20. sucrose 6-phosphate fructohydrolase (R03921), EC 3.2.1.26
   H2O, water + Sucrose 6-phosphate => D-Glucose 6-phosphate + D-Fructose  (chloroplast)
   Genes: LOC101255835 or lcl_NC_015448.3_prot_XP_004249987.1_269 or lcl_NC_015448.3_prot_XP_010312546.1_270 or lcl_NC_015448.3_prot_XP_010312547.1_271 or lcl_NC_015448.3_prot_XP_010312548.1_272
   Note: Imported from aragem model, gpr from Uniprot